# Viral life cycle - HIV-1 - Halorhabdus sp. SVX81
KEGG pathway hasv03250
Organism: Halorhabdus sp. SVX81 (Prokaryotes > Archaea > Methanobacteriota > Halorhabdus)
Projected from a reference pathway through KEGG orthologs, so not all of it need apply to this organism.
Class: Genetic Information Processing > Information processing in viruses

## Genes
- ppiB (SVXHr_2498): peptidyl-prolyl cis-trans isomerase A (cyclophilin A) [K03767; EC 5.2.1.8]
- rpoE2 (SVXHr_2372): transcription elongation factor SPT4 [K15171]
- nusG (SVXHr_0731): transcription elongation factor SPT5 [K15172]
